NL_bin_23_pep (JianfengLiu1/Biohydrogen_GEMs_iMeta): Anaplerotic Reactions
Organism: an organism or community that the file does not name
4 reactions and 2 genes.
The model file names no subsystems; reactions are grouped by the subsystem or pathway that their identifiers have in BiGG, VMH, KEGG or MetaCyc, so a group may be only a fragment of its pathway.

1. Malic enzyme (NAD), EC 1.1.1.38, 1.1.1.39
   L-Malate + NAD+ => CO2 + NADH + Pyruvate  (cytosol)
   Genes: NL_bin_23_GM000365
   Rhea 12653, 12654; KEGG R00214; MetaNetX MNXR101446

2. Malic enzyme (NADP), EC 1.1.1.40
   L-Malate + NADP+ => CO2 + NADPH + Pyruvate  (cytosol)
   Genes: NL_bin_23_GM000365
   Rhea 18253, 18254; KEGG R00216; MetaNetX MNXR101443

3. Inorganic diphosphatase, EC 3.6.1.1
   H2O + Diphosphate => H+ + 2 Phosphate  (cytosol)
   Genes: NL_bin_23_GM000436
   Rhea 24576, 24577; KEGG R00004; MetaNetX MNXR100808

4. Inorganic triphosphatase, EC 3.6.1.25
   H2O + Inorganic triphosphate => H+ + Phosphate + Diphosphate  (cytosol)
   Genes: NL_bin_23_GM000436
   Rhea 14157, 14158; KEGG R00138; MetaNetX MNXR103069